# Cardiolipin Biosynthesis CL(15:0/a-17:0/18:2(9Z,11Z)/18:2(9Z,11Z)) (SMP0300658)

Organism: Mus musculus
Category: Metabolite Pathway / Metabolic

## Description
Cardiolipin (CL) is an important component of the inner mitochondrial membrane where it constitutes about 20% of the total lipid composition. It is essential for the optimal function of numerous enzymes that are involved in mitochondrial energy metabolism (Wikipedia). Cardiolipin biosynthesis occurs mainly in the mitochondria, but there also exists an alternative synthesis route for CDP-diacylglycerol that takes place in the endoplasmic reticulum. This second route may supplement this pathway. All membrane-localized enzymes are coloured dark green in the image. First, dihydroxyacetone phosphate (or glycerone phosphate) from glycolysis is used by the cytosolic enzyme glycerol-3-phosphate dehydrogenase [NAD(+)] to synthesize sn-glycerol 3-phosphate. Second, the mitochondrial outer membrane enzyme glycerol-3-phosphate acyltransferase esterifies an acyl-group to the sn-1 position of sn-glycerol 3-phosphate to form 1-acyl-sn-glycerol 3-phosphate (lysophosphatidic acid or LPA). Third, the enzyme 1-acyl-sn-glycerol-3-phosphate acyltransferase converts LPA into phosphatidic acid (PA or 1,2-diacyl-sn-glycerol 3-phosphate) by esterifying an acyl-group to the sn-2 position of the glycerol backbone. PA is then transferred to the inner mitochondrial membrane to continue cardiolipin synthesis. Fourth, magnesium-dependent phosphatidate cytidylyltransferase catalyzes the conversion of PA into CDP-diacylglycerol. Fifth, CDP-diacylglycerol--glycerol-3-phosphate 3-phosphatidyltransferase synthesizes phosphatidylglycerophosphate (PGP). Sixth, phosphatidylglycerophosphatase and protein-tyrosine phosphatase dephosphorylates PGP to form phosphatidylglycerol (PG). Last, cardiolipin synthase catalyzes the synthesis of cardiolipin by transferring a phosphatidyl group from a second CDP-diacylglycerol to PG. It requires a divalent metal cation cofactor.

## Proteins
Glycerol-3-phosphate dehydrogenase [NAD(+)], cytoplasmic (Gpd1, P13707); Glycerol-3-phosphate dehydrogenase [NAD(+)], cytoplasmic (Gpd1, Q5DTS5); 1-Acyl-sn-glycerol-3-phosphate acyltransferase epsilon (Agpat5, Q9D1E8); 1-acyl-sn-glycerol-3-phosphate acyltransferase epsilon (Agpat5, Q8CGN6); Phosphatidate cytidylyltransferase 2 (Cds2, Q99L43); Phosphatidate cytidylyltransferase 2 (Cds2, Q6NSU1); CDP-diacylglycerol--glycerol-3-phosphate 3-phosphatidyltransferase, mitochondrial (Pgs1, Q8BHF7); CDP-diacylglycerol--glycerol-3-phosphate 3-phosphatidyltransferase, mitochondrial (Pgs1, Q8R4R7); Phosphatidylglycerophosphatase and protein-tyrosine phosphatase 1 (Ptpmt1, Q66GT5); Phosphatidylglycerophosphatase and protein-tyrosine phosphatase 1 (Ptpmt1, Q9D622); Glycerol-3-phosphate acyltransferase; Cardiolipin synthase

## Genes in the diagram
Gpam, Crls1

## Metabolites
CDP-DG(15:0/15:0); Coenzyme A; Cytidine monophosphate; Cytidine triphosphate; Dihydroxyacetone phosphate; Glycerol 3-phosphate; Hydrogen Ion; LysoPA(15:0/0:0); NAD; NADH; Oleoyl-CoA; PA(15:0/15:0); PG(16:0/16:0); PGP(15:0/15:0); Phosphate; Pyrophosphate; Tetradecanoyl-CoA ; Water

## Reactions among these elements
1. Dihydroxyacetone phosphate + NADH => Glycerol 3-phosphate + NAD; catalyst: Glycerol-3-phosphate dehydrogenase [NAD(+)], cytoplasmic (Gpd1)
2. CDP-DG(15:0/15:0) + Glycerol 3-phosphate => PGP(15:0/15:0) + Cytidine monophosphate; catalyst: CDP-diacylglycerol--glycerol-3-phosphate 3-phosphatidyltransferase, mitochondrial

## References
PMID 3027100, PMID 3755721, PMID 3015943, PMID 1721057, PMID 16682971, PMID 16141072